De Novo Triacylglycerol Biosynthesis TG(20:1(11Z)/22:4(7Z,10Z,13Z,16Z)/22:4(7Z,10Z,13Z,16Z)) (SMP0022874, PW023749)

Organism: Homo sapiens
Category: Metabolite Pathway / Metabolic

Summary
A triglyceride (TG, triacylglycerol, TAG, or triacylglyceride) is an ester derived from glycerol and three fatty acids. Triglycerides are the main constituents of body fat in humans and other animals, as well as vegetable fat. They are also present in the blood to enable the bidirectional transference of adipose fat and blood glucose from the liver, and are a major component of human skin oils. (Wikipedia) De novo biosynthesis of triglycerides is also known as the phosphatidic acid pathway, and it is mainly associated with the liver and adipose tissue. All membrane-localized enzymes are coloured dark green in the image. First, dihydroxyacetone phosphate (or glycerone phosphate) from glycolysis is used by the cytosolic enzyme glycerol-3-phosphate dehydrogenase [NAD(+)] to synthesize sn-glycerol 3-phosphate. Second, the mitochondrial outer membrane enzyme glycerol-3-phosphate acyltransferase esterifies an acyl-group to the sn-1 position of sn-glycerol 3-phosphate to form 1-acyl-sn-glycerol 3-phosphate (lysophosphatidic acid or LPA). The next three steps are localized to the endoplasmic reticulum membrane. The enzyme 1-acyl-sn-glycerol-3-phosphate acyltransferase converts LPA into phosphatidic acid (1,2-diacyl-sn-glycerol 3-phosphate) by esterifying an acyl-group to the sn-2 position of the glycerol backbone. Next, magnesium-dependent phosphatidate phosphatase catalyzes the conversion of phosphatidic acid into diacylglycerol. Last, the enzyme diacylglycerol O-acyltransferase synthesizes triacylglycerol from diacylglycerol and a fatty acyl-CoA.

Proteins
Glycerol-3-phosphate acyltransferase 1, mitochondrial (GPAM, Q9HCL2); Glycerol-3-phosphate dehydrogenase [NAD(+)], cytoplasmic (GPD1, P21695); 1-acyl-sn-glycerol-3-phosphate acyltransferase alpha (AGPAT1, Q99943); Diacylglycerol O-acyltransferase 1 (DGAT1, O75907); Phosphatidate phosphatase LPIN1 (LPIN1, Q14693)

Metabolites
Adrenoyl-CoA; Coenzyme A; DG(20:1(11Z)/22:4(7Z,10Z,13Z,16Z)/0:0); Dihydroxyacetone phosphate; Glycerol 3-phosphate; Gondoyl-CoA; Hydrogen Ion; LPA(20:1(11Z)/0:0); NAD; NADH; PA(20:1(11Z)/22:4(7Z,10Z,13Z,16Z)); Phosphate; TG(20:1(11Z)/22:4(7Z,10Z,13Z,16Z)/22:4(7Z,10Z,13Z,16Z)); Water

Reactions and transport
1. NADH + Dihydroxyacetone phosphate + Hydrogen Ion => NAD + Glycerol 3-phosphate; enzyme: Glycerol-3-phosphate dehydrogenase [NAD(+)], cytoplasmic (GPD1)
2. Gondoyl-CoA + Glycerol 3-phosphate => Coenzyme A + LPA(20:1(11Z)/0:0); enzyme: Glycerol-3-phosphate acyltransferase 1, mitochondrial (GPAM)
3. LPA(20:1(11Z)/0:0) + Adrenoyl-CoA => Coenzyme A + PA(20:1(11Z)/22:4(7Z,10Z,13Z,16Z)); enzyme: 1-acyl-sn-glycerol-3-phosphate acyltransferase alpha (AGPAT1)
4. Water + PA(20:1(11Z)/22:4(7Z,10Z,13Z,16Z)) => Phosphate + DG(20:1(11Z)/22:4(7Z,10Z,13Z,16Z)/0:0); enzyme: Phosphatidate phosphatase LPIN1 (LPIN1)
5. Adrenoyl-CoA + DG(20:1(11Z)/22:4(7Z,10Z,13Z,16Z)/0:0) => Coenzyme A + TG(20:1(11Z)/22:4(7Z,10Z,13Z,16Z)/22:4(7Z,10Z,13Z,16Z)); enzyme: Diacylglycerol O-acyltransferase 1 (DGAT1)

Linked pathways
Glycolysis via Dihydroxyacetone phosphate

References
PMID 18238778, PMID 21873652, PMID 16214399, PMID 8944226, PMID 24549054, PMID 7772607, PMID 14702039, PMID 17974005